1768.39 (emmamglass/ProbioticsAndWomensHealth): Histidine metabolism
Organism: Mycobacterium kansasii
15 reactions and 38 genes.
The model file names no subsystems; reactions are grouped by the subsystem or pathway that their identifiers have in BiGG, VMH, KEGG or MetaCyc, so a group may be only a fragment of its pathway.
The model names genes by KEGG entries, such as mfj:MFLOJ_41610. These are probably homologs, not this organism's own genes.

- 3-Methylhistamine + H2O + O2 -> Methylimidazoleacetaldehyde + NH3 + H2O2 in the cytosol. N-Methylhistamine:Oxygen Oxidoreductase (Deaminating) (Copper-Containing) (EC 1.4.3.4), encoded by mfj:MFLOJ_41610 or mkn:MKAN_07765 or mkn:MKAN_03485 or mche:BB28_01660 or mkn:MKAN_22055.
- H2O + NAD + Methylimidazoleacetaldehyde <-> Methylimidazoleacetate + NADH + 2 H+ in the cytosol. 3-Methylimidazole acetaldehyde:NAD+ oxidoreductase (EC 1.2.1.5), encoded by rhb:NY08_3164.
- Imidazole acetaldehyde + H2O + NAD <-> 4-Imidazoleacetate + NADH + 2 H+ in the cytosol. Imidazole acetaldehyde:NAD+ oxidoreductase (EC 1.2.1.3), encoded by mkn:MKAN_20970 or mkn:MKAN_22845 or mkn:MKAN_11260 or mkn:MKAN_16070 or mkn:MKAN_16665 or mkn:MKAN_07650 or mkn:MKAN_07165 or mkn:MKAN_09825 or mkn:MKAN_05790 or mfj:MFLOJ_55470 or mxe:MYXE_01740.
- 4-Imidazolone-5-propanoate + H2O -> N-Formimino-L-glutamate in the cytosol. 4-imidazolone-5-propanoate amidohydrolase (EC 3.5.2.7), encoded by bdc:DOE51_13440 or asc:ASAC_0571 or hye:AM218_04160.
- ATP + PRPP -> PPi + H+ + Phosphoribosyl-ATP in the cytosol. Phosphoribosyladenosine Triphosphate:Pyrophosphate Phosphoribosyltransferase (EC 2.4.2.17), encoded by mkn:MKAN_02295.
- Phosphoribosyl-ATP + H2O -> Phosphoribosyl-AMP + PPi + 2 H+ in the cytosol. Phosphoribosyl-Atp Pyrophosphatase (EC 3.6.1.31), encoded by mkn:MKAN_02300.
- H2O + Phosphoribosyl-AMP <-> phosphoribosylformiminoaicar-phosphate in the cytosol. 1-(5-phospho-D-ribosyl)-AMP 1,6-hydrolase (EC 3.5.4.19), encoded by mgi:Mflv_3606.
- phosphoribosylformiminoaicar-phosphate <-> phosphoribulosylformimino-AICAR-phosphate in the cytosol. 1-(5-Phosphoribosyl)-5-[(5-Phosphoribosylamino)Methylideneamino]Imidazole-4-Carboxamide Ketol-Isomerase (EC 5.3.1.16), encoded by dau:Daud_1623.
- phosphoribulosylformimino-AICAR-phosphate + L-Glutamine -> L-Glutamate + H+ + D-erythro-imidazol-glycerol-phosphate + AICAR in the cytosol. GLUTAMIDOTRANS-RXN (EC 2.4.2.-, 4.1.3.-, 4.3.2.10), encoded by mli:MULP_03220 or mkn:MKAN_27860.
- imidazole acetol-phosphate + L-Glutamate <-> L-histidinol-phosphate + 2-Oxoglutarate in the cytosol. 5-Amino-2-oxopentanoate:2-oxoglutarate aminotransferase (EC 2.6.1.9), encoded by mkn:MKAN_13980 or mkn:MKAN_19890 or mkn:MKAN_20230 or mkn:MKAN_03255 or mkn:MKAN_27850.
- H2O + L-histidinol-phosphate -> L-Histidinol + Phosphate in the cytosol. HISTIDPHOS-RXN (EC 3.1.3.15), encoded by pary:A4V02_02875 or mkn:MKAN_22365.
- NAD + L-Histidinol <-> NADH + H+ + L-Histidinal in the cytosol. Histidinol dehydrogenase (EC 1.1.1.23), encoded by mkn:MKAN_27845.
- L-Histidinal + H2O + NAD <-> NADH + 2 H+ + L-Histidine in the cytosol. Histidinal dehydrogenase (EC 1.1.1.23), encoded by mkn:MKAN_27845.
- L-Histidine + 3 S-Adenosyl-L-methionine <-> Hercynine + 3 S-Adenosyl-homocysteine + 3 H+ in the cytosol. S-adenosyl-L-methionine:L-histidine Nalpha-methyltransferase (EC 2.1.1.44), encoded by alo:CRK56189 or scl:sce7073 or mkn:MKAN_13320.
- D-erythro-imidazol-glycerol-phosphate -> H2O + imidazole acetol-phosphate in the cytosol. D-erythro-1-(Imidazol-4-yl)glycerol 3-phosphate hydro-lyase (EC 4.2.1.19), encoded by mkn:MKAN_27855.

Genes: mkn:MKAN_02300, mfj:MFLOJ_41610, mkn:MKAN_07765, mkn:MKAN_03485, mche:BB28_01660, mkn:MKAN_22055, mkn:MKAN_20970, mkn:MKAN_22845, mkn:MKAN_11260, mkn:MKAN_16070, mkn:MKAN_16665, mkn:MKAN_07650, mkn:MKAN_07165, mkn:MKAN_09825, mkn:MKAN_05790, mfj:MFLOJ_55470, mxe:MYXE_01740, rhb:NY08_3164, alo:CRK56189, scl:sce7073, mkn:MKAN_13320, mkn:MKAN_13980, mkn:MKAN_19890, mkn:MKAN_20230, mkn:MKAN_03255, mkn:MKAN_27850, mgi:Mflv_3606, mkn:MKAN_27855, mli:MULP_03220, mkn:MKAN_27860, bdc:DOE51_13440, asc:ASAC_0571, hye:AM218_04160, pary:A4V02_02875, mkn:MKAN_22365, mkn:MKAN_02295, dau:Daud_1623, mkn:MKAN_27845